# Cardiolipin Biosynthesis CL(18:2(9Z,12Z)/22:5(4Z,7Z,10Z,13Z,16Z)/18:2(9Z,12Z)/18:1(9Z)) (SMP0296666)

Organism: Mus musculus
Category: Metabolite Pathway / Metabolic

## Summary
Cardiolipin (CL) is an important component of the inner mitochondrial membrane where it constitutes about 20% of the total lipid composition. It is essential for the optimal function of numerous enzymes that are involved in mitochondrial energy metabolism (Wikipedia). Cardiolipin biosynthesis occurs mainly in the mitochondria, but there also exists an alternative synthesis route for CDP-diacylglycerol that takes place in the endoplasmic reticulum. This second route may supplement this pathway. All membrane-localized enzymes are coloured dark green in the image. First, dihydroxyacetone phosphate (or glycerone phosphate) from glycolysis is used by the cytosolic enzyme glycerol-3-phosphate dehydrogenase [NAD(+)] to synthesize sn-glycerol 3-phosphate. Second, the mitochondrial outer membrane enzyme glycerol-3-phosphate acyltransferase esterifies an acyl-group to the sn-1 position of sn-glycerol 3-phosphate to form 1-acyl-sn-glycerol 3-phosphate (lysophosphatidic acid or LPA). Third, the enzyme 1-acyl-sn-glycerol-3-phosphate acyltransferase converts LPA into phosphatidic acid (PA or 1,2-diacyl-sn-glycerol 3-phosphate) by esterifying an acyl-group to the sn-2 position of the glycerol backbone. PA is then transferred to the inner mitochondrial membrane to continue cardiolipin synthesis. Fourth, magnesium-dependent phosphatidate cytidylyltransferase catalyzes the conversion of PA into CDP-diacylglycerol. Fifth, CDP-diacylglycerol--glycerol-3-phosphate 3-phosphatidyltransferase synthesizes phosphatidylglycerophosphate (PGP). Sixth, phosphatidylglycerophosphatase and protein-tyrosine phosphatase dephosphorylates PGP to form phosphatidylglycerol (PG). Last, cardiolipin synthase catalyzes the synthesis of cardiolipin by transferring a phosphatidyl group from a second CDP-diacylglycerol to PG. It requires a divalent metal cation cofactor.

## References
PMID 3027100, PMID 3755721, PMID 3015943, PMID 1721057, PMID 16682971, PMID 16141072